L-lysine biosynthesis VI in an organism or community that the file does not name
Subsystem of miBC2022_Pumilibacter_muris_CLA_AA_M08-draft (thh32/MiMiC2), a genome-scale metabolic model of an organism or community that the file does not name. It holds 8 reactions and 7 genes.

- ATP + L-Aspartate ⇌ ADP + 4-Phospho-L-aspartate in the cytosol. ATP:L-aspartate 4-phosphotransferase (EC 2.7.2.4), encoded by NODE_9_length_77316_cov_345.097645_68079_66760.
- Phosphate + NADP + L-Aspartate4-semialdehyde ⇌ H+ + NADPH + 4-Phospho-L-aspartate in the cytosol. L-Aspartate-4-semialdehyde:NADP+ oxidoreductase (phosphorylating) (EC 1.2.1.11), encoded by NODE_8_length_80376_cov_360.913262_27785_28765.
- Pyruvate + L-Aspartate4-semialdehyde → H+ + H2O + (2S,4S)-4-Hydroxy-2,3,4,5-tetrahydrodipicolinate in the cytosol. L-Aspartate-4-semialdehyde hydro-lyase (adding pyruvate and cyclizing) (EC 4.3.3.7, 4.2.1.52), encoded by NODE_8_length_80376_cov_360.913262_28852_29712.
- H+ + NADH + (2S,4S)-4-Hydroxy-2,3,4,5-tetrahydrodipicolinate → H2O + NAD + tetrahydrodipicolinate in the cytosol. 2,3,4,5-Tetrahydrodipicolinate:NAD+ oxidoreductase (EC 1.17.1.8, 1.3.1.26), encoded by NODE_8_length_80376_cov_360.913262_29822_30559.
- H+ + NADPH + (2S,4S)-4-Hydroxy-2,3,4,5-tetrahydrodipicolinate → H2O + NADP + tetrahydrodipicolinate in the cytosol. 2,3,4,5-Tetrahydrodipicolinate:NADP+ oxidoreductase (EC 1.17.1.8, 1.3.1.26), encoded by NODE_8_length_80376_cov_360.913262_29822_30559.
- LL-2,6-Diaminopimelate ⇌ meso-2,6-Diaminopimelate in the cytosol. LL-2,6-Diaminoheptanedioate 2-epimerase (EC 5.1.1.7), encoded by NODE_7_length_161188_cov_341.758775_67747_66926.
- H+ + meso-2,6-Diaminopimelate → CO2 + L-Lysine in the cytosol. meso-2,6-diaminoheptanedioate carboxy-lyase (L-lysine-forming) (EC 4.1.1.20), encoded by NODE_1_length_542186_cov_348.989008_409076_407769.
- 2-Oxoglutarate + LL-2,6-Diaminopimelate → H+ + H2O + L-Glutamate + tetrahydrodipicolinate in the cytosol. LL-2,6-diaminoheptanedioate:2-oxoglutarate aminotransferase (EC 2.6.1.83), encoded by NODE_7_length_161188_cov_341.758775_65238_64090.